Terpenoid backbone biosynthesis in Pantoea agglomerans IG1
Subsystem of AGORA2 Pantoea agglomerans IG1, a genome-scale metabolic model of Pantoea agglomerans IG1, version 2.01. It holds 17 reactions and 11 genes.
Reactions are grouped by the subsystem they have in other AGORA2 strains.

1. 1-deoxy-D-xylulose 5-phosphate synthase, EC 4.1.3.37
   Glyceraldehyde 3-phosphate + H+ + Pyruvate -> CO2 + 1-deoxy-D-xylulose 5-phosphate  (cytoplasm)
   Genes: 1110694.4.peg.2529

2. 1-deoxy-D-xylulose reductoisomerase, reversible, EC 1.1.1.267
   1-deoxy-D-xylulose 5-phosphate + H+ + NADPH <-> 2-C-methyl-D-erythritol 4-phosphate + NADP+  (cytoplasm)
   Genes: g.24285.CDS.3634

3. 2-C-methyl-D-erythritol 4-phosphate cytidylyltransferase, EC 2.7.7.60
   2-C-methyl-D-erythritol 4-phosphate + CTP + H+ -> 4-(cytidine 5-diphospho)-2-C-methyl-D-erythritol + Diphosphate  (cytoplasm)
   Genes: g.24285.CDS.4209

4. 4-(cytidine 5-diphospho)-2-C-methyl-D-erythritol kinase, EC 2.7.1.148
   4-(cytidine 5-diphospho)-2-C-methyl-D-erythritol + ATP -> 2-phospho-4-(cytidine 5-diphospho)-2-C-methyl-D-erythritol + ADP + H+  (cytoplasm)
   Genes: g.24285.CDS.172

5. 2-C-methyl-D-erythritol 2,4-cyclodiphosphate synthase, EC 4.6.1.12
   2-phospho-4-(cytidine 5-diphospho)-2-C-methyl-D-erythritol -> 2-C-methyl-D-erythritol 2,4-cyclodiphosphate + CMP  (cytoplasm)
   Genes: g.24285.CDS.4285

6. 2C-methyl-D-erythritol 2,4 cyclodiphosphate dehydratase, EC 1.17.7.1
   2-C-methyl-D-erythritol 2,4-cyclodiphosphate + NADH -> 1-hydroxy-2-methyl-2-(E)-butenyl 4-diphosphate + H2O + NAD+  (cytoplasm)
   Genes: g.24285.CDS.1956

7. 1-hydroxy-2-methyl-2-(E)-butenyl 4-diphosphate reductase (dmpp), EC 1.17.1.2
   1-hydroxy-2-methyl-2-(E)-butenyl 4-diphosphate + H+ + NADH -> Dimethylallyl diphosphate + H2O + NAD+  (cytoplasm)
   Genes: g.24285.CDS.3562

8. 4-hydroxy-3-methylbut-2-enyl diphosphate reductase (NADP), reversible, EC 1.17.1.2
   1-hydroxy-2-methyl-2-(E)-butenyl 4-diphosphate + H+ + NADPH <-> Dimethylallyl diphosphate + H2O + NADP+  (cytoplasm)
   Genes: g.24285.CDS.3562

9. 1-hydroxy-2-methyl-2-(E)-butenyl 4-diphosphate reductase (ipdp), EC 1.17.1.2
   1-hydroxy-2-methyl-2-(E)-butenyl 4-diphosphate + H+ + NADH -> H2O + Isopentenyl diphosphate + NAD+  (cytoplasm)
   Genes: g.24285.CDS.3562

10. geranylgeranyltranstransferase, EC 2.5.1.81
   2-trans,6-trans,10-trans-geranylgeranyl diphosphate(3-) + Isopentenyl diphosphate -> all-trans-Pentaprenyl diphosphate + Diphosphate  (cytoplasm)
   Genes: g.24285.CDS.2596 or g.24285.CDS.4093 or g.24285.CDS.1519

11. trans-pentaprenyltranstransferase, EC 2.5.1.90
   Isopentenyl diphosphate + all-trans-Pentaprenyl diphosphate -> all-trans-Hexaprenyl diphosphate + Diphosphate  (cytoplasm)
   Genes: g.24285.CDS.2596 or g.24285.CDS.1519 or g.24285.CDS.4093

12. trans-hexaprenyltranstransferase, EC 2.5.1.30
   all-trans-Hexaprenyl diphosphate + Isopentenyl diphosphate -> all-trans-Heptaprenyl diphosphate + Diphosphate  (cytoplasm)
   Genes: g.24285.CDS.2596 or g.24285.CDS.1519 or g.24285.CDS.4093

13. all-trans-Heptaprenyltransferase, EC 2.5.1.90
   all-trans-Heptaprenyl diphosphate + Isopentenyl diphosphate -> all-trans-Octaprenyl diphosphate + Diphosphate  (cytoplasm)
   Genes: g.24285.CDS.2596 or g.24285.CDS.1519 or g.24285.CDS.4093

14. isopentenyl-diphosphateNAD(P)+ oxidoreductase, EC 1.17.1.2
   1-hydroxy-2-methyl-2-(E)-butenyl 4-diphosphate + H+ + NADPH -> H2O + Isopentenyl diphosphate + NADP+  (cytoplasm)
   Genes: g.24285.CDS.3562

15. geranylgeranyltransferase, EC 2.5.1.32
   2 2-trans,6-trans,10-trans-geranylgeranyl diphosphate(3-) <-> Prephytoene diphosphate + Diphosphate  (cytoplasm)
   Genes: g.24285.CDS.1171

16. geranylgeranyltransferase, EC 2.5.1.32
   Prephytoene diphosphate <-> Phytoene + Diphosphate  (cytoplasm)
   Genes: g.24285.CDS.1171

17. geranylgeranyltransferase, EC 2.5.1.32
   Prephytoene diphosphate <-> 15-cis-Phytoene + Diphosphate  (cytoplasm)
   Genes: g.24285.CDS.1171

Genes: g.24285.CDS.172, g.24285.CDS.3562, g.24285.CDS.3634, 1110694.4.peg.2529, g.24285.CDS.1171, g.24285.CDS.2596, g.24285.CDS.4093, g.24285.CDS.1519, g.24285.CDS.1956, g.24285.CDS.4285, g.24285.CDS.4209